2702.173 (emmamglass/bacterialvaginosis_interactions): Phenylalanine, tyrosine and tryptophan biosynthesis
Organism: Gardnerella vaginalis
16 reactions and 14 genes.
The model file names no subsystems; reactions are grouped by the subsystem or pathway that their identifiers have in BiGG, VMH, KEGG or MetaCyc, so a group may be only a fragment of its pathway.
The model names genes by KEGG entries, such as gva:HMPREF0424_0911. These are probably homologs, not this organism's own genes.

1. Shikimate 5-Dehydrogenase (rxn27110_c), EC 1.1.1.25, 1.1.1.282
   Shikimate + NADP <-> 3-Dehydroshikimate + NADPH + H+  (cytosol)
   Genes: gva:HMPREF0424_0911 or ptp:RCA23_c30470

2. 3-DEHYDROQUINATE-DEHYDRATASE-RXN (rxn30580_c), EC 4.2.1.10
   5-Dehydroquinate <-> H2O + 3-Dehydroshikimate  (cytosol)
   Genes: gva:HMPREF0424_0381

3. ANPRT (rxn38274_c), EC 2.4.2.18
   Anthranilate + PRPP -> N-5-phosphoribosyl-anthranilate + PPi + H+  (cytosol)
   Genes: daa:AKL17_1428

4. N-(5-Phospho-beta-D-ribosyl)anthranilate ketol-isomerase (rxn02508_c), EC 5.3.1.24
   N-5-phosphoribosyl-anthranilate <-> 1-(2-carboxyphenylamino)-1-deoxyribulose 5-phosphate  (cytosol)

5. 1-(2-Carboxyphenylamino)-1-Deoxy-D-Ribulose-5-Phosphate Carboxy-Lyase(Cyclizing) (rxn02507_c), EC 4.1.1.48
   1-(2-carboxyphenylamino)-1-deoxyribulose 5-phosphate + H+ -> H2O + CO2 + Indoleglycerol phosphate  (cytosol)

6. (1S,2R)-1-C-(Indol-3-Yl)Glycerol 3-Phosphate D-Glyceraldehyde-3-Phosphate-Lyase (rxn33281_c), EC 4.1.2.8, 4.2.1.20
   Indoleglycerol phosphate <-> indol + Glyceraldehyde3-phosphate  (cytosol)
   Genes: gva:HMPREF0424_1349

7. L-Serine hydro-lyase (adding indoleglycerol-phosphate) (rxn30979_c), EC 4.2.1.122, 4.2.1.20
   L-Serine + indol -> L-Tryptophan + H2O  (cytosol)
   Genes: gva:HMPREF0424_1349

8. L-Arogenate hydro-lyase (decarboxylating) (rxn19253_c), EC 4.2.1.51, 4.2.1.91
   Pretyrosine + H+ -> H2O + CO2 + L-Phenylalanine  (cytosol)
   Genes: vfi:VF_1270 or bbay:A4V04_08065 or gva:HMPREF0424_0482

9. Dahpsyn-Rxn.N (rxn38069_c), EC 2.5.1.54, 4.1.2.15
   H2O + Phosphoenolpyruvate + D-Erythrose4-phosphate -> DAHP + Phosphate  (cytosol)
   Genes: gva:HMPREF0424_0218

10. 3-Dehydroquinate-Synthase-Rxn.D (rxn32559_c), EC 4.2.3.4
   DAHP -> Phosphate + 5-Dehydroquinate  (cytosol)
   Genes: gva:HMPREF0424_0380

11. ATP:shikimate 3-phosphotransferase (rxn38710_c), EC 2.7.1.71
   ATP + Shikimate <-> ADP + H+ + 3-phosphoshikimate  (cytosol)
   Genes: gva:HMPREF0424_0380

12. 3-Phosphoshikimate 1-Carboxyvinyltransferase (rxn33166_c), EC 2.5.1.19
   3-phosphoshikimate + Phosphoenolpyruvate -> Phosphate + 5-O--1-Carboxyvinyl-3-phosphoshikimate  (cytosol)
   Genes: gva:HMPREF0424_0622

13. Chorismate Synthase (rxn32460_c), EC 4.2.3.5
   5-O--1-Carboxyvinyl-3-phosphoshikimate -> Phosphate + Chorismate  (cytosol)
   Genes: gva:HMPREF0424_0379

14. Chorismate Mutase (rxn33299_c), EC 5.4.99.5
   Chorismate -> Prephenate  (cytosol)
   Genes: gva:HMPREF0424_0113 or gva:HMPREF0424_0482

15. Prephenate Dehydrogenase (rxn33078_c), EC 1.3.1.12
   Prephenate + NAD -> p-hydroxyphenylpyruvate + NADH + CO2  (cytosol)
   Genes: gva:HMPREF0424_0483

16. Prephenate Dehydratase (rxn33346_c), EC 4.2.1.51, 4.2.1.91
   H+ + Prephenate -> H2O + CO2 + Phenylpyruvate  (cytosol)
   Genes: vfi:VF_1270 or bbay:A4V04_08065 or gva:HMPREF0424_0482

Genes: gva:HMPREF0424_0911, ptp:RCA23_c30470, gva:HMPREF0424_1349, gva:HMPREF0424_0483, daa:AKL17_1428, vfi:VF_1270, bbay:A4V04_08065, gva:HMPREF0424_0482, gva:HMPREF0424_0113, gva:HMPREF0424_0379, gva:HMPREF0424_0218, gva:HMPREF0424_0622, gva:HMPREF0424_0381, gva:HMPREF0424_0380